modelSCE_Amylase (edkerk/pcSecYeastSpecies): Reactions with no subsystem (part 119 of 132)
Organism: Saccharomyces cerevisiae S288C
21266 reactions and 874 genes.

20009. r_YER100W_peptide_translation
   1006 H2O + 503 ATP + 503 GTP + 14 Ala-tRNA(Ala) + 11 Arg-tRNA(Arg) + 15 Asn-tRNA(Asn) + 15 Asp-tRNA(Asp) + Cys-tRNA(Cys) + 7 Gln-tRNA(Gln) + 19 Glu-tRNA(Glu) + 13 Gly-tRNA(Gly) + 5 His-tRNA(His) + 16 Ile-tRNA(Ile) + 20 Leu-tRNA(Leu) + 19 Lys-tRNA(Lys) + 8 Met-tRNA(Met) + 10 Phe-tRNA(Phe) + 18 Pro-tRNA(Pro) + 17 Ser-tRNA(Ser) + 21 Thr-tRNA(Thr) + 3 Trp-tRNA(Trp) + 10 Tyr-tRNA(Tyr) + 9 Val-tRNA(Val) -> 1006 H+ + 1006 phosphate + 503 ADP + 503 GDP + 14 tRNA(Ala) + 11 tRNA(Arg) + 15 tRNA(Asn) + 15 tRNA(Asp) + tRNA(Cys) + 7 tRNA(Gln) + 19 tRNA(Glu) + 13 tRNA(Gly) + 5 tRNA(His) + 16 tRNA(Ile) + 20 tRNA(Leu) + 19 tRNA(Lys) + 8 tRNA(Met) + 10 tRNA(Phe) + 18 tRNA(Pro) + 17 tRNA(Ser) + 21 tRNA(Thr) + 3 tRNA(Trp) + 10 tRNA(Tyr) + 9 tRNA(Val) + YER100W_peptide  (cytoplasm)

20010. r_YFL005W_peptide_translation
   866 H2O + 433 ATP + 433 GTP + 11 Ala-tRNA(Ala) + 7 Arg-tRNA(Arg) + 16 Asn-tRNA(Asn) + 14 Asp-tRNA(Asp) + 3 Cys-tRNA(Cys) + 6 Gln-tRNA(Gln) + 12 Glu-tRNA(Glu) + 20 Gly-tRNA(Gly) + His-tRNA(His) + 19 Ile-tRNA(Ile) + 16 Leu-tRNA(Leu) + 19 Lys-tRNA(Lys) + 5 Met-tRNA(Met) + 10 Phe-tRNA(Phe) + 2 Pro-tRNA(Pro) + 19 Ser-tRNA(Ser) + 15 Thr-tRNA(Thr) + 2 Trp-tRNA(Trp) + 4 Tyr-tRNA(Tyr) + 15 Val-tRNA(Val) -> 866 H+ + 866 phosphate + 433 ADP + 433 GDP + 11 tRNA(Ala) + 7 tRNA(Arg) + 16 tRNA(Asn) + 14 tRNA(Asp) + 3 tRNA(Cys) + 6 tRNA(Gln) + 12 tRNA(Glu) + 20 tRNA(Gly) + tRNA(His) + 19 tRNA(Ile) + 16 tRNA(Leu) + 19 tRNA(Lys) + 5 tRNA(Met) + 10 tRNA(Phe) + 2 tRNA(Pro) + 19 tRNA(Ser) + 15 tRNA(Thr) + 2 tRNA(Trp) + 4 tRNA(Tyr) + 15 tRNA(Val) + YFL005W_peptide  (cytoplasm)

20011. r_YFL025C_peptide_translation
   4122 H2O + 2061 ATP + 2061 GTP + 52 Ala-tRNA(Ala) + 38 Arg-tRNA(Arg) + 66 Asn-tRNA(Asn) + 47 Asp-tRNA(Asp) + 9 Cys-tRNA(Cys) + 32 Gln-tRNA(Gln) + 51 Glu-tRNA(Glu) + 41 Gly-tRNA(Gly) + 24 His-tRNA(His) + 87 Ile-tRNA(Ile) + 135 Leu-tRNA(Leu) + 51 Lys-tRNA(Lys) + 26 Met-tRNA(Met) + 67 Phe-tRNA(Phe) + 46 Pro-tRNA(Pro) + 90 Ser-tRNA(Ser) + 53 Thr-tRNA(Thr) + 15 Trp-tRNA(Trp) + 43 Tyr-tRNA(Tyr) + 57 Val-tRNA(Val) -> 4122 H+ + 4122 phosphate + 2061 ADP + 2061 GDP + 52 tRNA(Ala) + 38 tRNA(Arg) + 66 tRNA(Asn) + 47 tRNA(Asp) + 9 tRNA(Cys) + 32 tRNA(Gln) + 51 tRNA(Glu) + 41 tRNA(Gly) + 24 tRNA(His) + 87 tRNA(Ile) + 135 tRNA(Leu) + 51 tRNA(Lys) + 26 tRNA(Met) + 67 tRNA(Phe) + 46 tRNA(Pro) + 90 tRNA(Ser) + 53 tRNA(Thr) + 15 tRNA(Trp) + 43 tRNA(Tyr) + 57 tRNA(Val) + YFL025C_peptide  (cytoplasm)

20012. r_YFL038C_peptide_translation
   830 H2O + 415 ATP + 415 GTP + 8 Ala-tRNA(Ala) + 7 Arg-tRNA(Arg) + 12 Asn-tRNA(Asn) + 17 Asp-tRNA(Asp) + 4 Cys-tRNA(Cys) + 9 Gln-tRNA(Gln) + 12 Glu-tRNA(Glu) + 15 Gly-tRNA(Gly) + His-tRNA(His) + 11 Ile-tRNA(Ile) + 20 Leu-tRNA(Leu) + 18 Lys-tRNA(Lys) + 6 Met-tRNA(Met) + 8 Phe-tRNA(Phe) + Pro-tRNA(Pro) + 15 Ser-tRNA(Ser) + 18 Thr-tRNA(Thr) + 2 Trp-tRNA(Trp) + 9 Tyr-tRNA(Tyr) + 14 Val-tRNA(Val) -> 830 H+ + 830 phosphate + 415 ADP + 415 GDP + 8 tRNA(Ala) + 7 tRNA(Arg) + 12 tRNA(Asn) + 17 tRNA(Asp) + 4 tRNA(Cys) + 9 tRNA(Gln) + 12 tRNA(Glu) + 15 tRNA(Gly) + tRNA(His) + 11 tRNA(Ile) + 20 tRNA(Leu) + 18 tRNA(Lys) + 6 tRNA(Met) + 8 tRNA(Phe) + tRNA(Pro) + 15 tRNA(Ser) + 18 tRNA(Thr) + 2 tRNA(Trp) + 9 tRNA(Tyr) + 14 tRNA(Val) + YFL038C_peptide  (cytoplasm)

20013. r_YFR051C_peptide_translation
   2190 H2O + 1095 ATP + 1095 GTP + 45 Ala-tRNA(Ala) + 25 Arg-tRNA(Arg) + 26 Asn-tRNA(Asn) + 35 Asp-tRNA(Asp) + Cys-tRNA(Cys) + 25 Gln-tRNA(Gln) + 42 Glu-tRNA(Glu) + 24 Gly-tRNA(Gly) + 14 His-tRNA(His) + 39 Ile-tRNA(Ile) + 41 Leu-tRNA(Leu) + 28 Lys-tRNA(Lys) + 13 Met-tRNA(Met) + 23 Phe-tRNA(Phe) + 24 Pro-tRNA(Pro) + 64 Ser-tRNA(Ser) + 29 Thr-tRNA(Thr) + 2 Trp-tRNA(Trp) + 16 Tyr-tRNA(Tyr) + 31 Val-tRNA(Val) -> 2190 H+ + 2190 phosphate + 1095 ADP + 1095 GDP + 45 tRNA(Ala) + 25 tRNA(Arg) + 26 tRNA(Asn) + 35 tRNA(Asp) + tRNA(Cys) + 25 tRNA(Gln) + 42 tRNA(Glu) + 24 tRNA(Gly) + 14 tRNA(His) + 39 tRNA(Ile) + 41 tRNA(Leu) + 28 tRNA(Lys) + 13 tRNA(Met) + 23 tRNA(Phe) + 24 tRNA(Pro) + 64 tRNA(Ser) + 29 tRNA(Thr) + 2 tRNA(Trp) + 16 tRNA(Tyr) + 31 tRNA(Val) + YFR051C_peptide  (cytoplasm)

20014. r_YGL020C_peptide_translation
   946 H2O + 473 ATP + 473 GTP + 19 Ala-tRNA(Ala) + 4 Arg-tRNA(Arg) + 12 Asn-tRNA(Asn) + 10 Asp-tRNA(Asp) + 9 Gln-tRNA(Gln) + 14 Glu-tRNA(Glu) + 8 Gly-tRNA(Gly) + 7 His-tRNA(His) + 14 Ile-tRNA(Ile) + 25 Leu-tRNA(Leu) + 25 Lys-tRNA(Lys) + 7 Met-tRNA(Met) + 15 Phe-tRNA(Phe) + 7 Pro-tRNA(Pro) + 17 Ser-tRNA(Ser) + 11 Thr-tRNA(Thr) + 8 Trp-tRNA(Trp) + 7 Tyr-tRNA(Tyr) + 17 Val-tRNA(Val) -> 946 H+ + 946 phosphate + 473 ADP + 473 GDP + 19 tRNA(Ala) + 4 tRNA(Arg) + 12 tRNA(Asn) + 10 tRNA(Asp) + 9 tRNA(Gln) + 14 tRNA(Glu) + 8 tRNA(Gly) + 7 tRNA(His) + 14 tRNA(Ile) + 25 tRNA(Leu) + 25 tRNA(Lys) + 7 tRNA(Met) + 15 tRNA(Phe) + 7 tRNA(Pro) + 17 tRNA(Ser) + 11 tRNA(Thr) + 8 tRNA(Trp) + 7 tRNA(Tyr) + 17 tRNA(Val) + YGL020C_peptide  (cytoplasm)

20015. r_YGL095C_peptide_translation
   2314 H2O + 1157 ATP + 1157 GTP + 19 Ala-tRNA(Ala) + 31 Arg-tRNA(Arg) + 37 Asn-tRNA(Asn) + 39 Asp-tRNA(Asp) + 5 Cys-tRNA(Cys) + 30 Gln-tRNA(Gln) + 45 Glu-tRNA(Glu) + 17 Gly-tRNA(Gly) + 11 His-tRNA(His) + 44 Ile-tRNA(Ile) + 63 Leu-tRNA(Leu) + 45 Lys-tRNA(Lys) + 12 Met-tRNA(Met) + 28 Phe-tRNA(Phe) + 16 Pro-tRNA(Pro) + 47 Ser-tRNA(Ser) + 31 Thr-tRNA(Thr) + 3 Trp-tRNA(Trp) + 19 Tyr-tRNA(Tyr) + 36 Val-tRNA(Val) -> 2314 H+ + 2314 phosphate + 1157 ADP + 1157 GDP + 19 tRNA(Ala) + 31 tRNA(Arg) + 37 tRNA(Asn) + 39 tRNA(Asp) + 5 tRNA(Cys) + 30 tRNA(Gln) + 45 tRNA(Glu) + 17 tRNA(Gly) + 11 tRNA(His) + 44 tRNA(Ile) + 63 tRNA(Leu) + 45 tRNA(Lys) + 12 tRNA(Met) + 28 tRNA(Phe) + 16 tRNA(Pro) + 47 tRNA(Ser) + 31 tRNA(Thr) + 3 tRNA(Trp) + 19 tRNA(Tyr) + 36 tRNA(Val) + YGL095C_peptide  (cytoplasm)

20016. r_YGL137W_peptide_translation
   3562 H2O + 1781 ATP + 1781 GTP + 63 Ala-tRNA(Ala) + 30 Arg-tRNA(Arg) + 52 Asn-tRNA(Asn) + 61 Asp-tRNA(Asp) + 6 Cys-tRNA(Cys) + 28 Gln-tRNA(Gln) + 77 Glu-tRNA(Glu) + 63 Gly-tRNA(Gly) + 14 His-tRNA(His) + 41 Ile-tRNA(Ile) + 78 Leu-tRNA(Leu) + 51 Lys-tRNA(Lys) + 9 Met-tRNA(Met) + 43 Phe-tRNA(Phe) + 32 Pro-tRNA(Pro) + 66 Ser-tRNA(Ser) + 55 Thr-tRNA(Thr) + 20 Trp-tRNA(Trp) + 33 Tyr-tRNA(Tyr) + 68 Val-tRNA(Val) -> 3562 H+ + 3562 phosphate + 1781 ADP + 1781 GDP + 63 tRNA(Ala) + 30 tRNA(Arg) + 52 tRNA(Asn) + 61 tRNA(Asp) + 6 tRNA(Cys) + 28 tRNA(Gln) + 77 tRNA(Glu) + 63 tRNA(Gly) + 14 tRNA(His) + 41 tRNA(Ile) + 78 tRNA(Leu) + 51 tRNA(Lys) + 9 tRNA(Met) + 43 tRNA(Phe) + 32 tRNA(Pro) + 66 tRNA(Ser) + 55 tRNA(Thr) + 20 tRNA(Trp) + 33 tRNA(Tyr) + 68 tRNA(Val) + YGL137W_peptide  (cytoplasm)

20017. r_YGL200C_peptide_translation
   818 H2O + 409 ATP + 409 GTP + 10 Ala-tRNA(Ala) + 13 Arg-tRNA(Arg) + 10 Asn-tRNA(Asn) + 12 Asp-tRNA(Asp) + 3 Cys-tRNA(Cys) + 7 Gln-tRNA(Gln) + 12 Glu-tRNA(Glu) + 10 Gly-tRNA(Gly) + 6 His-tRNA(His) + 12 Ile-tRNA(Ile) + 17 Leu-tRNA(Leu) + 9 Lys-tRNA(Lys) + 2 Met-tRNA(Met) + 17 Phe-tRNA(Phe) + 5 Pro-tRNA(Pro) + 18 Ser-tRNA(Ser) + 15 Thr-tRNA(Thr) + 2 Trp-tRNA(Trp) + 8 Tyr-tRNA(Tyr) + 16 Val-tRNA(Val) -> 818 H+ + 818 phosphate + 409 ADP + 409 GDP + 10 tRNA(Ala) + 13 tRNA(Arg) + 10 tRNA(Asn) + 12 tRNA(Asp) + 3 tRNA(Cys) + 7 tRNA(Gln) + 12 tRNA(Glu) + 10 tRNA(Gly) + 6 tRNA(His) + 12 tRNA(Ile) + 17 tRNA(Leu) + 9 tRNA(Lys) + 2 tRNA(Met) + 17 tRNA(Phe) + 5 tRNA(Pro) + 18 tRNA(Ser) + 15 tRNA(Thr) + 2 tRNA(Trp) + 8 tRNA(Tyr) + 16 tRNA(Val) + YGL200C_peptide  (cytoplasm)

20018. r_YGL206C_peptide_translation
   6618 H2O + 3309 ATP + 3309 GTP + 127 Ala-tRNA(Ala) + 52 Arg-tRNA(Arg) + 101 Asn-tRNA(Asn) + 100 Asp-tRNA(Asp) + 14 Cys-tRNA(Cys) + 74 Gln-tRNA(Gln) + 127 Glu-tRNA(Glu) + 67 Gly-tRNA(Gly) + 30 His-tRNA(His) + 128 Ile-tRNA(Ile) + 205 Leu-tRNA(Leu) + 118 Lys-tRNA(Lys) + 22 Met-tRNA(Met) + 67 Phe-tRNA(Phe) + 58 Pro-tRNA(Pro) + 101 Ser-tRNA(Ser) + 76 Thr-tRNA(Thr) + 14 Trp-tRNA(Trp) + 70 Tyr-tRNA(Tyr) + 103 Val-tRNA(Val) -> 6618 H+ + 6618 phosphate + 3309 ADP + 3309 GDP + 127 tRNA(Ala) + 52 tRNA(Arg) + 101 tRNA(Asn) + 100 tRNA(Asp) + 14 tRNA(Cys) + 74 tRNA(Gln) + 127 tRNA(Glu) + 67 tRNA(Gly) + 30 tRNA(His) + 128 tRNA(Ile) + 205 tRNA(Leu) + 118 tRNA(Lys) + 22 tRNA(Met) + 67 tRNA(Phe) + 58 tRNA(Pro) + 101 tRNA(Ser) + 76 tRNA(Thr) + 14 tRNA(Trp) + 70 tRNA(Tyr) + 103 tRNA(Val) + YGL206C_peptide  (cytoplasm)

20019. r_YGL226C_A_peptide_translation
   350 H2O + 175 ATP + 175 GTP + 6 Ala-tRNA(Ala) + Asn-tRNA(Asn) + Asp-tRNA(Asp) + Cys-tRNA(Cys) + 3 Gln-tRNA(Gln) + 2 Glu-tRNA(Glu) + 5 Gly-tRNA(Gly) + 2 His-tRNA(His) + 6 Ile-tRNA(Ile) + 10 Leu-tRNA(Leu) + 6 Lys-tRNA(Lys) + 2 Met-tRNA(Met) + 10 Phe-tRNA(Phe) + 2 Pro-tRNA(Pro) + 12 Ser-tRNA(Ser) + 6 Thr-tRNA(Thr) + 5 Tyr-tRNA(Tyr) + 7 Val-tRNA(Val) -> 350 H+ + 350 phosphate + 175 ADP + 175 GDP + 6 tRNA(Ala) + tRNA(Asn) + tRNA(Asp) + tRNA(Cys) + 3 tRNA(Gln) + 2 tRNA(Glu) + 5 tRNA(Gly) + 2 tRNA(His) + 6 tRNA(Ile) + 10 tRNA(Leu) + 6 tRNA(Lys) + 2 tRNA(Met) + 10 tRNA(Phe) + 2 tRNA(Pro) + 12 tRNA(Ser) + 6 tRNA(Thr) + 5 tRNA(Tyr) + 7 tRNA(Val) + YGL226C_A_peptide  (cytoplasm)

20020. r_YGL233W_peptide_translation
   3646 H2O + 1823 ATP + 1823 GTP + 35 Ala-tRNA(Ala) + 30 Arg-tRNA(Arg) + 62 Asn-tRNA(Asn) + 62 Asp-tRNA(Asp) + 7 Cys-tRNA(Cys) + 40 Gln-tRNA(Gln) + 72 Glu-tRNA(Glu) + 23 Gly-tRNA(Gly) + 10 His-tRNA(His) + 77 Ile-tRNA(Ile) + 117 Leu-tRNA(Leu) + 63 Lys-tRNA(Lys) + 25 Met-tRNA(Met) + 57 Phe-tRNA(Phe) + 33 Pro-tRNA(Pro) + 78 Ser-tRNA(Ser) + 52 Thr-tRNA(Thr) + 7 Trp-tRNA(Trp) + 26 Tyr-tRNA(Tyr) + 35 Val-tRNA(Val) -> 3646 H+ + 3646 phosphate + 1823 ADP + 1823 GDP + 35 tRNA(Ala) + 30 tRNA(Arg) + 62 tRNA(Asn) + 62 tRNA(Asp) + 7 tRNA(Cys) + 40 tRNA(Gln) + 72 tRNA(Glu) + 23 tRNA(Gly) + 10 tRNA(His) + 77 tRNA(Ile) + 117 tRNA(Leu) + 63 tRNA(Lys) + 25 tRNA(Met) + 57 tRNA(Phe) + 33 tRNA(Pro) + 78 tRNA(Ser) + 52 tRNA(Thr) + 7 tRNA(Trp) + 26 tRNA(Tyr) + 35 tRNA(Val) + YGL233W_peptide  (cytoplasm)

20021. r_YGR048W_peptide_translation
   1450 H2O + 725 ATP + 725 GTP + 17 Ala-tRNA(Ala) + 11 Arg-tRNA(Arg) + 15 Asn-tRNA(Asn) + 23 Asp-tRNA(Asp) + 2 Cys-tRNA(Cys) + 17 Gln-tRNA(Gln) + 24 Glu-tRNA(Glu) + 30 Gly-tRNA(Gly) + 2 His-tRNA(His) + 22 Ile-tRNA(Ile) + 28 Leu-tRNA(Leu) + 34 Lys-tRNA(Lys) + 12 Met-tRNA(Met) + 23 Phe-tRNA(Phe) + 23 Pro-tRNA(Pro) + 36 Ser-tRNA(Ser) + 14 Thr-tRNA(Thr) + Trp-tRNA(Trp) + 7 Tyr-tRNA(Tyr) + 21 Val-tRNA(Val) -> 1450 H+ + 1450 phosphate + 725 ADP + 725 GDP + 17 tRNA(Ala) + 11 tRNA(Arg) + 15 tRNA(Asn) + 23 tRNA(Asp) + 2 tRNA(Cys) + 17 tRNA(Gln) + 24 tRNA(Glu) + 30 tRNA(Gly) + 2 tRNA(His) + 22 tRNA(Ile) + 28 tRNA(Leu) + 34 tRNA(Lys) + 12 tRNA(Met) + 23 tRNA(Phe) + 23 tRNA(Pro) + 36 tRNA(Ser) + 14 tRNA(Thr) + tRNA(Trp) + 7 tRNA(Tyr) + 21 tRNA(Val) + YGR048W_peptide  (cytoplasm)

20022. r_YGR167W_peptide_translation
   938 H2O + 469 ATP + 469 GTP + 19 Ala-tRNA(Ala) + 10 Arg-tRNA(Arg) + 12 Asn-tRNA(Asn) + 36 Asp-tRNA(Asp) + 13 Gln-tRNA(Gln) + 28 Glu-tRNA(Glu) + 11 Gly-tRNA(Gly) + 2 His-tRNA(His) + 12 Ile-tRNA(Ile) + 15 Leu-tRNA(Leu) + 23 Lys-tRNA(Lys) + 2 Met-tRNA(Met) + 12 Phe-tRNA(Phe) + 6 Pro-tRNA(Pro) + 14 Ser-tRNA(Ser) + 9 Thr-tRNA(Thr) + 2 Trp-tRNA(Trp) + 2 Tyr-tRNA(Tyr) + 6 Val-tRNA(Val) -> 938 H+ + 938 phosphate + 469 ADP + 469 GDP + 19 tRNA(Ala) + 10 tRNA(Arg) + 12 tRNA(Asn) + 36 tRNA(Asp) + 13 tRNA(Gln) + 28 tRNA(Glu) + 11 tRNA(Gly) + 2 tRNA(His) + 12 tRNA(Ile) + 15 tRNA(Leu) + 23 tRNA(Lys) + 2 tRNA(Met) + 12 tRNA(Phe) + 6 tRNA(Pro) + 14 tRNA(Ser) + 9 tRNA(Thr) + 2 tRNA(Trp) + 2 tRNA(Tyr) + 6 tRNA(Val) + YGR167W_peptide  (cytoplasm)

20023. r_YGR199W_peptide_translation
   3042 H2O + 1521 ATP + 1521 GTP + 32 Ala-tRNA(Ala) + 26 Arg-tRNA(Arg) + 35 Asn-tRNA(Asn) + 37 Asp-tRNA(Asp) + 13 Cys-tRNA(Cys) + 25 Gln-tRNA(Gln) + 34 Glu-tRNA(Glu) + 46 Gly-tRNA(Gly) + 26 His-tRNA(His) + 53 Ile-tRNA(Ile) + 78 Leu-tRNA(Leu) + 37 Lys-tRNA(Lys) + 22 Met-tRNA(Met) + 49 Phe-tRNA(Phe) + 30 Pro-tRNA(Pro) + 57 Ser-tRNA(Ser) + 48 Thr-tRNA(Thr) + 25 Trp-tRNA(Trp) + 43 Tyr-tRNA(Tyr) + 44 Val-tRNA(Val) -> 3042 H+ + 3042 phosphate + 1521 ADP + 1521 GDP + 32 tRNA(Ala) + 26 tRNA(Arg) + 35 tRNA(Asn) + 37 tRNA(Asp) + 13 tRNA(Cys) + 25 tRNA(Gln) + 34 tRNA(Glu) + 46 tRNA(Gly) + 26 tRNA(His) + 53 tRNA(Ile) + 78 tRNA(Leu) + 37 tRNA(Lys) + 22 tRNA(Met) + 49 tRNA(Phe) + 30 tRNA(Pro) + 57 tRNA(Ser) + 48 tRNA(Thr) + 25 tRNA(Trp) + 43 tRNA(Tyr) + 44 tRNA(Val) + YGR199W_peptide  (cytoplasm)

20024. r_YGR261C_peptide_translation
   3242 H2O + 1621 ATP + 1621 GTP + 48 Ala-tRNA(Ala) + 35 Arg-tRNA(Arg) + 44 Asn-tRNA(Asn) + 54 Asp-tRNA(Asp) + 12 Cys-tRNA(Cys) + 28 Gln-tRNA(Gln) + 52 Glu-tRNA(Glu) + 23 Gly-tRNA(Gly) + 15 His-tRNA(His) + 59 Ile-tRNA(Ile) + 89 Leu-tRNA(Leu) + 55 Lys-tRNA(Lys) + 18 Met-tRNA(Met) + 29 Phe-tRNA(Phe) + 29 Pro-tRNA(Pro) + 94 Ser-tRNA(Ser) + 40 Thr-tRNA(Thr) + 6 Trp-tRNA(Trp) + 34 Tyr-tRNA(Tyr) + 46 Val-tRNA(Val) -> 3242 H+ + 3242 phosphate + 1621 ADP + 1621 GDP + 48 tRNA(Ala) + 35 tRNA(Arg) + 44 tRNA(Asn) + 54 tRNA(Asp) + 12 tRNA(Cys) + 28 tRNA(Gln) + 52 tRNA(Glu) + 23 tRNA(Gly) + 15 tRNA(His) + 59 tRNA(Ile) + 89 tRNA(Leu) + 55 tRNA(Lys) + 18 tRNA(Met) + 29 tRNA(Phe) + 29 tRNA(Pro) + 94 tRNA(Ser) + 40 tRNA(Thr) + 6 tRNA(Trp) + 34 tRNA(Tyr) + 46 tRNA(Val) + YGR261C_peptide  (cytoplasm)

20025. r_YGR284C_peptide_translation
   1246 H2O + 623 ATP + 623 GTP + 15 Ala-tRNA(Ala) + 9 Arg-tRNA(Arg) + 17 Asn-tRNA(Asn) + 7 Asp-tRNA(Asp) + 3 Cys-tRNA(Cys) + 11 Gln-tRNA(Gln) + 7 Glu-tRNA(Glu) + 25 Gly-tRNA(Gly) + 2 His-tRNA(His) + 25 Ile-tRNA(Ile) + 34 Leu-tRNA(Leu) + 20 Lys-tRNA(Lys) + 8 Met-tRNA(Met) + 28 Phe-tRNA(Phe) + 7 Pro-tRNA(Pro) + 29 Ser-tRNA(Ser) + 19 Thr-tRNA(Thr) + 5 Trp-tRNA(Trp) + 18 Tyr-tRNA(Tyr) + 22 Val-tRNA(Val) -> 1246 H+ + 1246 phosphate + 623 ADP + 623 GDP + 15 tRNA(Ala) + 9 tRNA(Arg) + 17 tRNA(Asn) + 7 tRNA(Asp) + 3 tRNA(Cys) + 11 tRNA(Gln) + 7 tRNA(Glu) + 25 tRNA(Gly) + 2 tRNA(His) + 25 tRNA(Ile) + 34 tRNA(Leu) + 20 tRNA(Lys) + 8 tRNA(Met) + 28 tRNA(Phe) + 7 tRNA(Pro) + 29 tRNA(Ser) + 19 tRNA(Thr) + 5 tRNA(Trp) + 18 tRNA(Tyr) + 22 tRNA(Val) + YGR284C_peptide  (cytoplasm)

20026. r_YGR285C_peptide_translation
   1738 H2O + 869 ATP + 869 GTP + 56 Ala-tRNA(Ala) + 26 Arg-tRNA(Arg) + 14 Asn-tRNA(Asn) + 38 Asp-tRNA(Asp) + Cys-tRNA(Cys) + 10 Gln-tRNA(Gln) + 42 Glu-tRNA(Glu) + 13 Gly-tRNA(Gly) + 7 His-tRNA(His) + 14 Ile-tRNA(Ile) + 25 Leu-tRNA(Leu) + 56 Lys-tRNA(Lys) + 4 Met-tRNA(Met) + 22 Phe-tRNA(Phe) + 15 Pro-tRNA(Pro) + 30 Ser-tRNA(Ser) + 22 Thr-tRNA(Thr) + 6 Trp-tRNA(Trp) + 9 Tyr-tRNA(Tyr) + 24 Val-tRNA(Val) -> 1738 H+ + 1738 phosphate + 869 ADP + 869 GDP + 56 tRNA(Ala) + 26 tRNA(Arg) + 14 tRNA(Asn) + 38 tRNA(Asp) + tRNA(Cys) + 10 tRNA(Gln) + 42 tRNA(Glu) + 13 tRNA(Gly) + 7 tRNA(His) + 14 tRNA(Ile) + 25 tRNA(Leu) + 56 tRNA(Lys) + 4 tRNA(Met) + 22 tRNA(Phe) + 15 tRNA(Pro) + 30 tRNA(Ser) + 22 tRNA(Thr) + 6 tRNA(Trp) + 9 tRNA(Tyr) + 24 tRNA(Val) + YGR285C_peptide  (cytoplasm)

20027. r_YHR064C_peptide_translation
   2158 H2O + 1079 ATP + 1079 GTP + 57 Ala-tRNA(Ala) + 16 Arg-tRNA(Arg) + 33 Asn-tRNA(Asn) + 34 Asp-tRNA(Asp) + 2 Cys-tRNA(Cys) + 15 Gln-tRNA(Gln) + 44 Glu-tRNA(Glu) + 36 Gly-tRNA(Gly) + 9 His-tRNA(His) + 37 Ile-tRNA(Ile) + 51 Leu-tRNA(Leu) + 39 Lys-tRNA(Lys) + 4 Met-tRNA(Met) + 22 Phe-tRNA(Phe) + 24 Pro-tRNA(Pro) + 36 Ser-tRNA(Ser) + 27 Thr-tRNA(Thr) + Trp-tRNA(Trp) + 12 Tyr-tRNA(Tyr) + 40 Val-tRNA(Val) -> 2158 H+ + 2158 phosphate + 1079 ADP + 1079 GDP + 57 tRNA(Ala) + 16 tRNA(Arg) + 33 tRNA(Asn) + 34 tRNA(Asp) + 2 tRNA(Cys) + 15 tRNA(Gln) + 44 tRNA(Glu) + 36 tRNA(Gly) + 9 tRNA(His) + 37 tRNA(Ile) + 51 tRNA(Leu) + 39 tRNA(Lys) + 4 tRNA(Met) + 22 tRNA(Phe) + 24 tRNA(Pro) + 36 tRNA(Ser) + 27 tRNA(Thr) + tRNA(Trp) + 12 tRNA(Tyr) + 40 tRNA(Val) + YHR064C_peptide  (cytoplasm)

20028. r_YHR108W_peptide_translation
   2346 H2O + 1173 ATP + 1173 GTP + 50 Ala-tRNA(Ala) + 19 Arg-tRNA(Arg) + 49 Asn-tRNA(Asn) + 28 Asp-tRNA(Asp) + 3 Cys-tRNA(Cys) + 32 Gln-tRNA(Gln) + 37 Glu-tRNA(Glu) + 25 Gly-tRNA(Gly) + 11 His-tRNA(His) + 34 Ile-tRNA(Ile) + 70 Leu-tRNA(Leu) + 40 Lys-tRNA(Lys) + 11 Met-tRNA(Met) + 19 Phe-tRNA(Phe) + 34 Pro-tRNA(Pro) + 57 Ser-tRNA(Ser) + 30 Thr-tRNA(Thr) + 3 Trp-tRNA(Trp) + 10 Tyr-tRNA(Tyr) + 24 Val-tRNA(Val) -> 2346 H+ + 2346 phosphate + 1173 ADP + 1173 GDP + 50 tRNA(Ala) + 19 tRNA(Arg) + 49 tRNA(Asn) + 28 tRNA(Asp) + 3 tRNA(Cys) + 32 tRNA(Gln) + 37 tRNA(Glu) + 25 tRNA(Gly) + 11 tRNA(His) + 34 tRNA(Ile) + 70 tRNA(Leu) + 40 tRNA(Lys) + 11 tRNA(Met) + 19 tRNA(Phe) + 34 tRNA(Pro) + 57 tRNA(Ser) + 30 tRNA(Thr) + 3 tRNA(Trp) + 10 tRNA(Tyr) + 24 tRNA(Val) + YHR108W_peptide  (cytoplasm)

20029. r_YHR188C_peptide_translation
   2446 H2O + 1223 ATP + 1223 GTP + 35 Ala-tRNA(Ala) + 25 Arg-tRNA(Arg) + 26 Asn-tRNA(Asn) + 41 Asp-tRNA(Asp) + 8 Cys-tRNA(Cys) + 21 Gln-tRNA(Gln) + 31 Glu-tRNA(Glu) + 29 Gly-tRNA(Gly) + 13 His-tRNA(His) + 33 Ile-tRNA(Ile) + 77 Leu-tRNA(Leu) + 27 Lys-tRNA(Lys) + 18 Met-tRNA(Met) + 35 Phe-tRNA(Phe) + 37 Pro-tRNA(Pro) + 55 Ser-tRNA(Ser) + 47 Thr-tRNA(Thr) + 8 Trp-tRNA(Trp) + 21 Tyr-tRNA(Tyr) + 24 Val-tRNA(Val) -> 2446 H+ + 2446 phosphate + 1223 ADP + 1223 GDP + 35 tRNA(Ala) + 25 tRNA(Arg) + 26 tRNA(Asn) + 41 tRNA(Asp) + 8 tRNA(Cys) + 21 tRNA(Gln) + 31 tRNA(Glu) + 29 tRNA(Gly) + 13 tRNA(His) + 33 tRNA(Ile) + 77 tRNA(Leu) + 27 tRNA(Lys) + 18 tRNA(Met) + 35 tRNA(Phe) + 37 tRNA(Pro) + 55 tRNA(Ser) + 47 tRNA(Thr) + 8 tRNA(Trp) + 21 tRNA(Tyr) + 24 tRNA(Val) + YHR188C_peptide  (cytoplasm)

20030. r_YHR204W_peptide_translation
   3190 H2O + 1595 ATP + 1595 GTP + 44 Ala-tRNA(Ala) + 32 Arg-tRNA(Arg) + 39 Asn-tRNA(Asn) + 54 Asp-tRNA(Asp) + 11 Cys-tRNA(Cys) + 20 Gln-tRNA(Gln) + 54 Glu-tRNA(Glu) + 39 Gly-tRNA(Gly) + 20 His-tRNA(His) + 50 Ile-tRNA(Ile) + 90 Leu-tRNA(Leu) + 39 Lys-tRNA(Lys) + 19 Met-tRNA(Met) + 54 Phe-tRNA(Phe) + 47 Pro-tRNA(Pro) + 53 Ser-tRNA(Ser) + 50 Thr-tRNA(Thr) + 12 Trp-tRNA(Trp) + 35 Tyr-tRNA(Tyr) + 35 Val-tRNA(Val) -> 3190 H+ + 3190 phosphate + 1595 ADP + 1595 GDP + 44 tRNA(Ala) + 32 tRNA(Arg) + 39 tRNA(Asn) + 54 tRNA(Asp) + 11 tRNA(Cys) + 20 tRNA(Gln) + 54 tRNA(Glu) + 39 tRNA(Gly) + 20 tRNA(His) + 50 tRNA(Ile) + 90 tRNA(Leu) + 39 tRNA(Lys) + 19 tRNA(Met) + 54 tRNA(Phe) + 47 tRNA(Pro) + 53 tRNA(Ser) + 50 tRNA(Thr) + 12 tRNA(Trp) + 35 tRNA(Tyr) + 35 tRNA(Val) + YHR204W_peptide  (cytoplasm)

20031. r_YIL004C_peptide_translation
   574 H2O + 287 ATP + 287 GTP + 8 Ala-tRNA(Ala) + 8 Arg-tRNA(Arg) + 6 Asn-tRNA(Asn) + 9 Asp-tRNA(Asp) + 8 Gln-tRNA(Gln) + 5 Glu-tRNA(Glu) + 14 Gly-tRNA(Gly) + His-tRNA(His) + 8 Ile-tRNA(Ile) + 13 Leu-tRNA(Leu) + 7 Lys-tRNA(Lys) + 9 Met-tRNA(Met) + 8 Phe-tRNA(Phe) + Pro-tRNA(Pro) + 18 Ser-tRNA(Ser) + 10 Thr-tRNA(Thr) + 3 Trp-tRNA(Trp) + 2 Tyr-tRNA(Tyr) + 5 Val-tRNA(Val) -> 574 H+ + 574 phosphate + 287 ADP + 287 GDP + 8 tRNA(Ala) + 8 tRNA(Arg) + 6 tRNA(Asn) + 9 tRNA(Asp) + 8 tRNA(Gln) + 5 tRNA(Glu) + 14 tRNA(Gly) + tRNA(His) + 8 tRNA(Ile) + 13 tRNA(Leu) + 7 tRNA(Lys) + 9 tRNA(Met) + 8 tRNA(Phe) + tRNA(Pro) + 18 tRNA(Ser) + 10 tRNA(Thr) + 3 tRNA(Trp) + 2 tRNA(Tyr) + 5 tRNA(Val) + YIL004C_peptide  (cytoplasm)

20032. r_YIL016W_peptide_translation
   642 H2O + 321 ATP + 321 GTP + 6 Ala-tRNA(Ala) + 10 Arg-tRNA(Arg) + 10 Asn-tRNA(Asn) + 9 Asp-tRNA(Asp) + Cys-tRNA(Cys) + 3 Gln-tRNA(Gln) + 14 Glu-tRNA(Glu) + 6 Gly-tRNA(Gly) + 2 His-tRNA(His) + 10 Ile-tRNA(Ile) + 20 Leu-tRNA(Leu) + 22 Lys-tRNA(Lys) + 5 Met-tRNA(Met) + 3 Phe-tRNA(Phe) + 4 Pro-tRNA(Pro) + 15 Ser-tRNA(Ser) + 5 Thr-tRNA(Thr) + Trp-tRNA(Trp) + 4 Tyr-tRNA(Tyr) + 10 Val-tRNA(Val) -> 642 H+ + 642 phosphate + 321 ADP + 321 GDP + 6 tRNA(Ala) + 10 tRNA(Arg) + 10 tRNA(Asn) + 9 tRNA(Asp) + tRNA(Cys) + 3 tRNA(Gln) + 14 tRNA(Glu) + 6 tRNA(Gly) + 2 tRNA(His) + 10 tRNA(Ile) + 20 tRNA(Leu) + 22 tRNA(Lys) + 5 tRNA(Met) + 3 tRNA(Phe) + 4 tRNA(Pro) + 15 tRNA(Ser) + 5 tRNA(Thr) + tRNA(Trp) + 4 tRNA(Tyr) + 10 tRNA(Val) + YIL016W_peptide  (cytoplasm)

20033. r_YIL030C_peptide_translation
   5282 H2O + 2641 ATP + 2641 GTP + 75 Ala-tRNA(Ala) + 61 Arg-tRNA(Arg) + 75 Asn-tRNA(Asn) + 74 Asp-tRNA(Asp) + 18 Cys-tRNA(Cys) + 41 Gln-tRNA(Gln) + 71 Glu-tRNA(Glu) + 60 Gly-tRNA(Gly) + 29 His-tRNA(His) + 109 Ile-tRNA(Ile) + 140 Leu-tRNA(Leu) + 64 Lys-tRNA(Lys) + 39 Met-tRNA(Met) + 88 Phe-tRNA(Phe) + 64 Pro-tRNA(Pro) + 91 Ser-tRNA(Ser) + 59 Thr-tRNA(Thr) + 18 Trp-tRNA(Trp) + 59 Tyr-tRNA(Tyr) + 85 Val-tRNA(Val) -> 5282 H+ + 5282 phosphate + 2641 ADP + 2641 GDP + 75 tRNA(Ala) + 61 tRNA(Arg) + 75 tRNA(Asn) + 74 tRNA(Asp) + 18 tRNA(Cys) + 41 tRNA(Gln) + 71 tRNA(Glu) + 60 tRNA(Gly) + 29 tRNA(His) + 109 tRNA(Ile) + 140 tRNA(Leu) + 64 tRNA(Lys) + 39 tRNA(Met) + 88 tRNA(Phe) + 64 tRNA(Pro) + 91 tRNA(Ser) + 59 tRNA(Thr) + 18 tRNA(Trp) + 59 tRNA(Tyr) + 85 tRNA(Val) + YIL030C_peptide  (cytoplasm)

20034. r_YIL039W_peptide_translation
   1898 H2O + 949 ATP + 949 GTP + 18 Ala-tRNA(Ala) + 15 Arg-tRNA(Arg) + 34 Asn-tRNA(Asn) + 29 Asp-tRNA(Asp) + 6 Cys-tRNA(Cys) + 18 Gln-tRNA(Gln) + 30 Glu-tRNA(Glu) + 29 Gly-tRNA(Gly) + 18 His-tRNA(His) + 28 Ile-tRNA(Ile) + 36 Leu-tRNA(Leu) + 26 Lys-tRNA(Lys) + 10 Met-tRNA(Met) + 29 Phe-tRNA(Phe) + 19 Pro-tRNA(Pro) + 31 Ser-tRNA(Ser) + 32 Thr-tRNA(Thr) + 16 Trp-tRNA(Trp) + 22 Tyr-tRNA(Tyr) + 28 Val-tRNA(Val) -> 1898 H+ + 1898 phosphate + 949 ADP + 949 GDP + 18 tRNA(Ala) + 15 tRNA(Arg) + 34 tRNA(Asn) + 29 tRNA(Asp) + 6 tRNA(Cys) + 18 tRNA(Gln) + 30 tRNA(Glu) + 29 tRNA(Gly) + 18 tRNA(His) + 28 tRNA(Ile) + 36 tRNA(Leu) + 26 tRNA(Lys) + 10 tRNA(Met) + 29 tRNA(Phe) + 19 tRNA(Pro) + 31 tRNA(Ser) + 32 tRNA(Thr) + 16 tRNA(Trp) + 22 tRNA(Tyr) + 28 tRNA(Val) + YIL039W_peptide  (cytoplasm)

20035. r_YIL068C_peptide_translation
   3226 H2O + 1613 ATP + 1613 GTP + 35 Ala-tRNA(Ala) + 32 Arg-tRNA(Arg) + 39 Asn-tRNA(Asn) + 56 Asp-tRNA(Asp) + 9 Cys-tRNA(Cys) + 36 Gln-tRNA(Gln) + 76 Glu-tRNA(Glu) + 30 Gly-tRNA(Gly) + 12 His-tRNA(His) + 68 Ile-tRNA(Ile) + 83 Leu-tRNA(Leu) + 68 Lys-tRNA(Lys) + 22 Met-tRNA(Met) + 42 Phe-tRNA(Phe) + 18 Pro-tRNA(Pro) + 52 Ser-tRNA(Ser) + 42 Thr-tRNA(Thr) + 7 Trp-tRNA(Trp) + 30 Tyr-tRNA(Tyr) + 49 Val-tRNA(Val) -> 3226 H+ + 3226 phosphate + 1613 ADP + 1613 GDP + 35 tRNA(Ala) + 32 tRNA(Arg) + 39 tRNA(Asn) + 56 tRNA(Asp) + 9 tRNA(Cys) + 36 tRNA(Gln) + 76 tRNA(Glu) + 30 tRNA(Gly) + 12 tRNA(His) + 68 tRNA(Ile) + 83 tRNA(Leu) + 68 tRNA(Lys) + 22 tRNA(Met) + 42 tRNA(Phe) + 18 tRNA(Pro) + 52 tRNA(Ser) + 42 tRNA(Thr) + 7 tRNA(Trp) + 30 tRNA(Tyr) + 49 tRNA(Val) + YIL068C_peptide  (cytoplasm)

20036. r_YIL076W_peptide_translation
   1190 H2O + 595 ATP + 595 GTP + 20 Ala-tRNA(Ala) + 2 Arg-tRNA(Arg) + 23 Asn-tRNA(Asn) + 20 Asp-tRNA(Asp) + 2 Cys-tRNA(Cys) + 19 Gln-tRNA(Gln) + 26 Glu-tRNA(Glu) + 10 Gly-tRNA(Gly) + 5 His-tRNA(His) + 15 Ile-tRNA(Ile) + 45 Leu-tRNA(Leu) + 20 Lys-tRNA(Lys) + 4 Met-tRNA(Met) + 12 Phe-tRNA(Phe) + 4 Pro-tRNA(Pro) + 14 Ser-tRNA(Ser) + 25 Thr-tRNA(Thr) + Trp-tRNA(Trp) + 17 Tyr-tRNA(Tyr) + 13 Val-tRNA(Val) -> 1190 H+ + 1190 phosphate + 595 ADP + 595 GDP + 20 tRNA(Ala) + 2 tRNA(Arg) + 23 tRNA(Asn) + 20 tRNA(Asp) + 2 tRNA(Cys) + 19 tRNA(Gln) + 26 tRNA(Glu) + 10 tRNA(Gly) + 5 tRNA(His) + 15 tRNA(Ile) + 45 tRNA(Leu) + 20 tRNA(Lys) + 4 tRNA(Met) + 12 tRNA(Phe) + 4 tRNA(Pro) + 14 tRNA(Ser) + 25 tRNA(Thr) + tRNA(Trp) + 17 tRNA(Tyr) + 13 tRNA(Val) + YIL076W_peptide  (cytoplasm)

20037. r_YIL109C_peptide_translation
   3710 H2O + 1855 ATP + 1855 GTP + 66 Ala-tRNA(Ala) + 46 Arg-tRNA(Arg) + 56 Asn-tRNA(Asn) + 52 Asp-tRNA(Asp) + 14 Cys-tRNA(Cys) + 58 Gln-tRNA(Gln) + 41 Glu-tRNA(Glu) + 41 Gly-tRNA(Gly) + 18 His-tRNA(His) + 57 Ile-tRNA(Ile) + 93 Leu-tRNA(Leu) + 34 Lys-tRNA(Lys) + 38 Met-tRNA(Met) + 35 Phe-tRNA(Phe) + 69 Pro-tRNA(Pro) + 74 Ser-tRNA(Ser) + 44 Thr-tRNA(Thr) + 3 Trp-tRNA(Trp) + 34 Tyr-tRNA(Tyr) + 54 Val-tRNA(Val) -> 3710 H+ + 3710 phosphate + 1855 ADP + 1855 GDP + 66 tRNA(Ala) + 46 tRNA(Arg) + 56 tRNA(Asn) + 52 tRNA(Asp) + 14 tRNA(Cys) + 58 tRNA(Gln) + 41 tRNA(Glu) + 41 tRNA(Gly) + 18 tRNA(His) + 57 tRNA(Ile) + 93 tRNA(Leu) + 34 tRNA(Lys) + 38 tRNA(Met) + 35 tRNA(Phe) + 69 tRNA(Pro) + 74 tRNA(Ser) + 44 tRNA(Thr) + 3 tRNA(Trp) + 34 tRNA(Tyr) + 54 tRNA(Val) + YIL109C_peptide  (cytoplasm)

20038. r_YIR022W_peptide_translation
   674 H2O + 337 ATP + 337 GTP + 12 Ala-tRNA(Ala) + 5 Arg-tRNA(Arg) + 14 Asn-tRNA(Asn) + 5 Asp-tRNA(Asp) + Cys-tRNA(Cys) + 8 Gln-tRNA(Gln) + 7 Glu-tRNA(Glu) + 14 Gly-tRNA(Gly) + 3 His-tRNA(His) + 11 Ile-tRNA(Ile) + 21 Leu-tRNA(Leu) + 11 Lys-tRNA(Lys) + 5 Met-tRNA(Met) + 10 Phe-tRNA(Phe) + 4 Pro-tRNA(Pro) + 9 Ser-tRNA(Ser) + 5 Thr-tRNA(Thr) + 3 Trp-tRNA(Trp) + 7 Tyr-tRNA(Tyr) + 13 Val-tRNA(Val) -> 674 H+ + 674 phosphate + 337 ADP + 337 GDP + 12 tRNA(Ala) + 5 tRNA(Arg) + 14 tRNA(Asn) + 5 tRNA(Asp) + tRNA(Cys) + 8 tRNA(Gln) + 7 tRNA(Glu) + 14 tRNA(Gly) + 3 tRNA(His) + 11 tRNA(Ile) + 21 tRNA(Leu) + 11 tRNA(Lys) + 5 tRNA(Met) + 10 tRNA(Phe) + 4 tRNA(Pro) + 9 tRNA(Ser) + 5 tRNA(Thr) + 3 tRNA(Trp) + 7 tRNA(Tyr) + 13 tRNA(Val) + YIR022W_peptide  (cytoplasm)

20039. r_YJL002C_peptide_translation
   1910 H2O + 955 ATP + 955 GTP + 27 Ala-tRNA(Ala) + 13 Arg-tRNA(Arg) + 31 Asn-tRNA(Asn) + 20 Asp-tRNA(Asp) + 2 Cys-tRNA(Cys) + 15 Gln-tRNA(Gln) + 33 Glu-tRNA(Glu) + 23 Gly-tRNA(Gly) + 11 His-tRNA(His) + 31 Ile-tRNA(Ile) + 39 Leu-tRNA(Leu) + 21 Lys-tRNA(Lys) + 8 Met-tRNA(Met) + 38 Phe-tRNA(Phe) + 25 Pro-tRNA(Pro) + 47 Ser-tRNA(Ser) + 32 Thr-tRNA(Thr) + 9 Trp-tRNA(Trp) + 21 Tyr-tRNA(Tyr) + 31 Val-tRNA(Val) -> 1910 H+ + 1910 phosphate + 955 ADP + 955 GDP + 27 tRNA(Ala) + 13 tRNA(Arg) + 31 tRNA(Asn) + 20 tRNA(Asp) + 2 tRNA(Cys) + 15 tRNA(Gln) + 33 tRNA(Glu) + 23 tRNA(Gly) + 11 tRNA(His) + 31 tRNA(Ile) + 39 tRNA(Leu) + 21 tRNA(Lys) + 8 tRNA(Met) + 38 tRNA(Phe) + 25 tRNA(Pro) + 47 tRNA(Ser) + 32 tRNA(Thr) + 9 tRNA(Trp) + 21 tRNA(Tyr) + 31 tRNA(Val) + YJL002C_peptide  (cytoplasm)

20040. r_YJL024C_peptide_translation
   782 H2O + 391 ATP + 391 GTP + 11 Ala-tRNA(Ala) + 5 Arg-tRNA(Arg) + 14 Asn-tRNA(Asn) + 11 Asp-tRNA(Asp) + 2 Cys-tRNA(Cys) + 14 Gln-tRNA(Gln) + 16 Glu-tRNA(Glu) + 8 Gly-tRNA(Gly) + His-tRNA(His) + 14 Ile-tRNA(Ile) + 23 Leu-tRNA(Leu) + 8 Lys-tRNA(Lys) + 3 Met-tRNA(Met) + 12 Phe-tRNA(Phe) + 5 Pro-tRNA(Pro) + 14 Ser-tRNA(Ser) + 12 Thr-tRNA(Thr) + 2 Trp-tRNA(Trp) + 5 Tyr-tRNA(Tyr) + 15 Val-tRNA(Val) -> 782 H+ + 782 phosphate + 391 ADP + 391 GDP + 11 tRNA(Ala) + 5 tRNA(Arg) + 14 tRNA(Asn) + 11 tRNA(Asp) + 2 tRNA(Cys) + 14 tRNA(Gln) + 16 tRNA(Glu) + 8 tRNA(Gly) + tRNA(His) + 14 tRNA(Ile) + 23 tRNA(Leu) + 8 tRNA(Lys) + 3 tRNA(Met) + 12 tRNA(Phe) + 5 tRNA(Pro) + 14 tRNA(Ser) + 12 tRNA(Thr) + 2 tRNA(Trp) + 5 tRNA(Tyr) + 15 tRNA(Val) + YJL024C_peptide  (cytoplasm)

20041. r_YJL034W_peptide_translation
   2734 H2O + 1367 ATP + 1367 GTP + 57 Ala-tRNA(Ala) + 20 Arg-tRNA(Arg) + 34 Asn-tRNA(Asn) + 59 Asp-tRNA(Asp) + Cys-tRNA(Cys) + 21 Gln-tRNA(Gln) + 55 Glu-tRNA(Glu) + 53 Gly-tRNA(Gly) + 8 His-tRNA(His) + 43 Ile-tRNA(Ile) + 62 Leu-tRNA(Leu) + 60 Lys-tRNA(Lys) + 10 Met-tRNA(Met) + 25 Phe-tRNA(Phe) + 20 Pro-tRNA(Pro) + 39 Ser-tRNA(Ser) + 40 Thr-tRNA(Thr) + Trp-tRNA(Trp) + 18 Tyr-tRNA(Tyr) + 57 Val-tRNA(Val) -> 2734 H+ + 2734 phosphate + 1367 ADP + 1367 GDP + 57 tRNA(Ala) + 20 tRNA(Arg) + 34 tRNA(Asn) + 59 tRNA(Asp) + tRNA(Cys) + 21 tRNA(Gln) + 55 tRNA(Glu) + 53 tRNA(Gly) + 8 tRNA(His) + 43 tRNA(Ile) + 62 tRNA(Leu) + 60 tRNA(Lys) + 10 tRNA(Met) + 25 tRNA(Phe) + 20 tRNA(Pro) + 39 tRNA(Ser) + 40 tRNA(Thr) + tRNA(Trp) + 18 tRNA(Tyr) + 57 tRNA(Val) + YJL034W_peptide  (cytoplasm)

20042. r_YJL085W_peptide_translation
   2498 H2O + 1249 ATP + 1249 GTP + 31 Ala-tRNA(Ala) + 25 Arg-tRNA(Arg) + 43 Asn-tRNA(Asn) + 32 Asp-tRNA(Asp) + 5 Cys-tRNA(Cys) + 32 Gln-tRNA(Gln) + 48 Glu-tRNA(Glu) + 22 Gly-tRNA(Gly) + 9 His-tRNA(His) + 46 Ile-tRNA(Ile) + 71 Leu-tRNA(Leu) + 55 Lys-tRNA(Lys) + 15 Met-tRNA(Met) + 26 Phe-tRNA(Phe) + 19 Pro-tRNA(Pro) + 59 Ser-tRNA(Ser) + 29 Thr-tRNA(Thr) + 4 Trp-tRNA(Trp) + 22 Tyr-tRNA(Tyr) + 31 Val-tRNA(Val) -> 2498 H+ + 2498 phosphate + 1249 ADP + 1249 GDP + 31 tRNA(Ala) + 25 tRNA(Arg) + 43 tRNA(Asn) + 32 tRNA(Asp) + 5 tRNA(Cys) + 32 tRNA(Gln) + 48 tRNA(Glu) + 22 tRNA(Gly) + 9 tRNA(His) + 46 tRNA(Ile) + 71 tRNA(Leu) + 55 tRNA(Lys) + 15 tRNA(Met) + 26 tRNA(Phe) + 19 tRNA(Pro) + 59 tRNA(Ser) + 29 tRNA(Thr) + 4 tRNA(Trp) + 22 tRNA(Tyr) + 31 tRNA(Val) + YJL085W_peptide  (cytoplasm)

20043. r_YJL183W_peptide_translation
   1694 H2O + 847 ATP + 847 GTP + 30 Ala-tRNA(Ala) + 16 Arg-tRNA(Arg) + 23 Asn-tRNA(Asn) + 24 Asp-tRNA(Asp) + 3 Cys-tRNA(Cys) + 16 Gln-tRNA(Gln) + 20 Glu-tRNA(Glu) + 23 Gly-tRNA(Gly) + 14 His-tRNA(His) + 34 Ile-tRNA(Ile) + 42 Leu-tRNA(Leu) + 31 Lys-tRNA(Lys) + 7 Met-tRNA(Met) + 19 Phe-tRNA(Phe) + 18 Pro-tRNA(Pro) + 32 Ser-tRNA(Ser) + 17 Thr-tRNA(Thr) + 4 Trp-tRNA(Trp) + 24 Tyr-tRNA(Tyr) + 26 Val-tRNA(Val) -> 1694 H+ + 1694 phosphate + 847 ADP + 847 GDP + 30 tRNA(Ala) + 16 tRNA(Arg) + 23 tRNA(Asn) + 24 tRNA(Asp) + 3 tRNA(Cys) + 16 tRNA(Gln) + 20 tRNA(Glu) + 23 tRNA(Gly) + 14 tRNA(His) + 34 tRNA(Ile) + 42 tRNA(Leu) + 31 tRNA(Lys) + 7 tRNA(Met) + 19 tRNA(Phe) + 18 tRNA(Pro) + 32 tRNA(Ser) + 17 tRNA(Thr) + 4 tRNA(Trp) + 24 tRNA(Tyr) + 26 tRNA(Val) + YJL183W_peptide  (cytoplasm)

20044. r_YJL186W_peptide_translation
   2350 H2O + 1175 ATP + 1175 GTP + 26 Ala-tRNA(Ala) + 21 Arg-tRNA(Arg) + 34 Asn-tRNA(Asn) + 45 Asp-tRNA(Asp) + 7 Cys-tRNA(Cys) + 19 Gln-tRNA(Gln) + 26 Glu-tRNA(Glu) + 33 Gly-tRNA(Gly) + 17 His-tRNA(His) + 32 Ile-tRNA(Ile) + 56 Leu-tRNA(Leu) + 45 Lys-tRNA(Lys) + 13 Met-tRNA(Met) + 40 Phe-tRNA(Phe) + 26 Pro-tRNA(Pro) + 45 Ser-tRNA(Ser) + 32 Thr-tRNA(Thr) + 7 Trp-tRNA(Trp) + 29 Tyr-tRNA(Tyr) + 34 Val-tRNA(Val) -> 2350 H+ + 2350 phosphate + 1175 ADP + 1175 GDP + 26 tRNA(Ala) + 21 tRNA(Arg) + 34 tRNA(Asn) + 45 tRNA(Asp) + 7 tRNA(Cys) + 19 tRNA(Gln) + 26 tRNA(Glu) + 33 tRNA(Gly) + 17 tRNA(His) + 32 tRNA(Ile) + 56 tRNA(Leu) + 45 tRNA(Lys) + 13 tRNA(Met) + 40 tRNA(Phe) + 26 tRNA(Pro) + 45 tRNA(Ser) + 32 tRNA(Thr) + 7 tRNA(Trp) + 29 tRNA(Tyr) + 34 tRNA(Val) + YJL186W_peptide  (cytoplasm)

20045. r_YJR010C_A_peptide_translation
   382 H2O + 191 ATP + 191 GTP + 6 Ala-tRNA(Ala) + 3 Arg-tRNA(Arg) + 2 Asn-tRNA(Asn) + 4 Asp-tRNA(Asp) + 3 Cys-tRNA(Cys) + 10 Gln-tRNA(Gln) + 3 Glu-tRNA(Glu) + 3 Gly-tRNA(Gly) + 9 Ile-tRNA(Ile) + 12 Leu-tRNA(Leu) + 7 Lys-tRNA(Lys) + 3 Met-tRNA(Met) + 4 Phe-tRNA(Phe) + 5 Pro-tRNA(Pro) + 5 Ser-tRNA(Ser) + 3 Thr-tRNA(Thr) + 2 Trp-tRNA(Trp) + 4 Tyr-tRNA(Tyr) + 7 Val-tRNA(Val) -> 382 H+ + 382 phosphate + 191 ADP + 191 GDP + 6 tRNA(Ala) + 3 tRNA(Arg) + 2 tRNA(Asn) + 4 tRNA(Asp) + 3 tRNA(Cys) + 10 tRNA(Gln) + 3 tRNA(Glu) + 3 tRNA(Gly) + 9 tRNA(Ile) + 12 tRNA(Leu) + 7 tRNA(Lys) + 3 tRNA(Met) + 4 tRNA(Phe) + 5 tRNA(Pro) + 5 tRNA(Ser) + 3 tRNA(Thr) + 2 tRNA(Trp) + 4 tRNA(Tyr) + 7 tRNA(Val) + YJR010C_A_peptide  (cytoplasm)

20046. r_YJR031C_peptide_translation
   5638 H2O + 2819 ATP + 2819 GTP + 69 Ala-tRNA(Ala) + 49 Arg-tRNA(Arg) + 82 Asn-tRNA(Asn) + 101 Asp-tRNA(Asp) + 16 Cys-tRNA(Cys) + 58 Gln-tRNA(Gln) + 99 Glu-tRNA(Glu) + 45 Gly-tRNA(Gly) + 19 His-tRNA(His) + 127 Ile-tRNA(Ile) + 175 Leu-tRNA(Leu) + 92 Lys-tRNA(Lys) + 26 Met-tRNA(Met) + 73 Phe-tRNA(Phe) + 45 Pro-tRNA(Pro) + 134 Ser-tRNA(Ser) + 76 Thr-tRNA(Thr) + 8 Trp-tRNA(Trp) + 35 Tyr-tRNA(Tyr) + 80 Val-tRNA(Val) -> 5638 H+ + 5638 phosphate + 2819 ADP + 2819 GDP + 69 tRNA(Ala) + 49 tRNA(Arg) + 82 tRNA(Asn) + 101 tRNA(Asp) + 16 tRNA(Cys) + 58 tRNA(Gln) + 99 tRNA(Glu) + 45 tRNA(Gly) + 19 tRNA(His) + 127 tRNA(Ile) + 175 tRNA(Leu) + 92 tRNA(Lys) + 26 tRNA(Met) + 73 tRNA(Phe) + 45 tRNA(Pro) + 134 tRNA(Ser) + 76 tRNA(Thr) + 8 tRNA(Trp) + 35 tRNA(Tyr) + 80 tRNA(Val) + YJR031C_peptide  (cytoplasm)

20047. r_YJR075W_peptide_translation
   1590 H2O + 795 ATP + 795 GTP + 20 Ala-tRNA(Ala) + 20 Arg-tRNA(Arg) + 22 Asn-tRNA(Asn) + 24 Asp-tRNA(Asp) + Cys-tRNA(Cys) + 25 Gln-tRNA(Gln) + 22 Glu-tRNA(Glu) + 13 Gly-tRNA(Gly) + 13 His-tRNA(His) + 37 Ile-tRNA(Ile) + 35 Leu-tRNA(Leu) + 27 Lys-tRNA(Lys) + 7 Met-tRNA(Met) + 25 Phe-tRNA(Phe) + 21 Pro-tRNA(Pro) + 25 Ser-tRNA(Ser) + 20 Thr-tRNA(Thr) + 10 Trp-tRNA(Trp) + 10 Tyr-tRNA(Tyr) + 20 Val-tRNA(Val) -> 1590 H+ + 1590 phosphate + 795 ADP + 795 GDP + 20 tRNA(Ala) + 20 tRNA(Arg) + 22 tRNA(Asn) + 24 tRNA(Asp) + tRNA(Cys) + 25 tRNA(Gln) + 22 tRNA(Glu) + 13 tRNA(Gly) + 13 tRNA(His) + 37 tRNA(Ile) + 35 tRNA(Leu) + 27 tRNA(Lys) + 7 tRNA(Met) + 25 tRNA(Phe) + 21 tRNA(Pro) + 25 tRNA(Ser) + 20 tRNA(Thr) + 10 tRNA(Trp) + 10 tRNA(Tyr) + 20 tRNA(Val) + YJR075W_peptide  (cytoplasm)

20048. r_YKL073W_peptide_translation
   3530 H2O + 1765 ATP + 1765 GTP + 46 Ala-tRNA(Ala) + 39 Arg-tRNA(Arg) + 58 Asn-tRNA(Asn) + 52 Asp-tRNA(Asp) + 3 Cys-tRNA(Cys) + 35 Gln-tRNA(Gln) + 84 Glu-tRNA(Glu) + 41 Gly-tRNA(Gly) + 14 His-tRNA(His) + 63 Ile-tRNA(Ile) + 92 Leu-tRNA(Leu) + 68 Lys-tRNA(Lys) + 16 Met-tRNA(Met) + 41 Phe-tRNA(Phe) + 29 Pro-tRNA(Pro) + 77 Ser-tRNA(Ser) + 51 Thr-tRNA(Thr) + 2 Trp-tRNA(Trp) + 21 Tyr-tRNA(Tyr) + 50 Val-tRNA(Val) -> 3530 H+ + 3530 phosphate + 1765 ADP + 1765 GDP + 46 tRNA(Ala) + 39 tRNA(Arg) + 58 tRNA(Asn) + 52 tRNA(Asp) + 3 tRNA(Cys) + 35 tRNA(Gln) + 84 tRNA(Glu) + 41 tRNA(Gly) + 14 tRNA(His) + 63 tRNA(Ile) + 92 tRNA(Leu) + 68 tRNA(Lys) + 16 tRNA(Met) + 41 tRNA(Phe) + 29 tRNA(Pro) + 77 tRNA(Ser) + 51 tRNA(Thr) + 2 tRNA(Trp) + 21 tRNA(Tyr) + 50 tRNA(Val) + YKL073W_peptide  (cytoplasm)

20049. r_YKL122C_peptide_translation
   674 H2O + 337 ATP + 337 GTP + 10 Ala-tRNA(Ala) + 5 Arg-tRNA(Arg) + 16 Asn-tRNA(Asn) + 6 Asp-tRNA(Asp) + 6 Gln-tRNA(Gln) + 5 Glu-tRNA(Glu) + 7 Gly-tRNA(Gly) + 2 His-tRNA(His) + 11 Ile-tRNA(Ile) + 9 Leu-tRNA(Leu) + 32 Lys-tRNA(Lys) + 2 Met-tRNA(Met) + 4 Phe-tRNA(Phe) + 8 Pro-tRNA(Pro) + 19 Ser-tRNA(Ser) + 13 Thr-tRNA(Thr) + 3 Tyr-tRNA(Tyr) + 10 Val-tRNA(Val) -> 674 H+ + 674 phosphate + 337 ADP + 337 GDP + 10 tRNA(Ala) + 5 tRNA(Arg) + 16 tRNA(Asn) + 6 tRNA(Asp) + 6 tRNA(Gln) + 5 tRNA(Glu) + 7 tRNA(Gly) + 2 tRNA(His) + 11 tRNA(Ile) + 9 tRNA(Leu) + 32 tRNA(Lys) + 2 tRNA(Met) + 4 tRNA(Phe) + 8 tRNA(Pro) + 19 tRNA(Ser) + 13 tRNA(Thr) + 3 tRNA(Tyr) + 10 tRNA(Val) + YKL122C_peptide  (cytoplasm)

20050. r_YKL135C_peptide_translation
   2910 H2O + 1455 ATP + 1455 GTP + 41 Ala-tRNA(Ala) + 26 Arg-tRNA(Arg) + 43 Asn-tRNA(Asn) + 52 Asp-tRNA(Asp) + 14 Cys-tRNA(Cys) + 31 Gln-tRNA(Gln) + 47 Glu-tRNA(Glu) + 24 Gly-tRNA(Gly) + 11 His-tRNA(His) + 54 Ile-tRNA(Ile) + 99 Leu-tRNA(Leu) + 50 Lys-tRNA(Lys) + 25 Met-tRNA(Met) + 20 Phe-tRNA(Phe) + 27 Pro-tRNA(Pro) + 51 Ser-tRNA(Ser) + 39 Thr-tRNA(Thr) + 4 Trp-tRNA(Trp) + 19 Tyr-tRNA(Tyr) + 50 Val-tRNA(Val) -> 2910 H+ + 2910 phosphate + 1455 ADP + 1455 GDP + 41 tRNA(Ala) + 26 tRNA(Arg) + 43 tRNA(Asn) + 52 tRNA(Asp) + 14 tRNA(Cys) + 31 tRNA(Gln) + 47 tRNA(Glu) + 24 tRNA(Gly) + 11 tRNA(His) + 54 tRNA(Ile) + 99 tRNA(Leu) + 50 tRNA(Lys) + 25 tRNA(Met) + 20 tRNA(Phe) + 27 tRNA(Pro) + 51 tRNA(Ser) + 39 tRNA(Thr) + 4 tRNA(Trp) + 19 tRNA(Tyr) + 50 tRNA(Val) + YKL135C_peptide  (cytoplasm)

20051. r_YKL154W_peptide_translation
   982 H2O + 491 ATP + 491 GTP + 16 Ala-tRNA(Ala) + 9 Arg-tRNA(Arg) + 9 Asn-tRNA(Asn) + 14 Asp-tRNA(Asp) + 3 Cys-tRNA(Cys) + 8 Gln-tRNA(Gln) + 17 Glu-tRNA(Glu) + 11 Gly-tRNA(Gly) + His-tRNA(His) + 22 Ile-tRNA(Ile) + 26 Leu-tRNA(Leu) + 23 Lys-tRNA(Lys) + 3 Met-tRNA(Met) + 8 Phe-tRNA(Phe) + 8 Pro-tRNA(Pro) + 24 Ser-tRNA(Ser) + 19 Thr-tRNA(Thr) + 2 Trp-tRNA(Trp) + 5 Tyr-tRNA(Tyr) + 17 Val-tRNA(Val) -> 982 H+ + 982 phosphate + 491 ADP + 491 GDP + 16 tRNA(Ala) + 9 tRNA(Arg) + 9 tRNA(Asn) + 14 tRNA(Asp) + 3 tRNA(Cys) + 8 tRNA(Gln) + 17 tRNA(Glu) + 11 tRNA(Gly) + tRNA(His) + 22 tRNA(Ile) + 26 tRNA(Leu) + 23 tRNA(Lys) + 3 tRNA(Met) + 8 tRNA(Phe) + 8 tRNA(Pro) + 24 tRNA(Ser) + 19 tRNA(Thr) + 2 tRNA(Trp) + 5 tRNA(Tyr) + 17 tRNA(Val) + YKL154W_peptide  (cytoplasm)

20052. r_YKL210W_peptide_translation
   4102 H2O + 2051 ATP + 2051 GTP + 58 Ala-tRNA(Ala) + 33 Arg-tRNA(Arg) + 61 Asn-tRNA(Asn) + 81 Asp-tRNA(Asp) + 10 Cys-tRNA(Cys) + 34 Gln-tRNA(Gln) + 71 Glu-tRNA(Glu) + 66 Gly-tRNA(Gly) + 16 His-tRNA(His) + 58 Ile-tRNA(Ile) + 97 Leu-tRNA(Leu) + 79 Lys-tRNA(Lys) + 15 Met-tRNA(Met) + 65 Phe-tRNA(Phe) + 49 Pro-tRNA(Pro) + 73 Ser-tRNA(Ser) + 53 Thr-tRNA(Thr) + 6 Trp-tRNA(Trp) + 25 Tyr-tRNA(Tyr) + 75 Val-tRNA(Val) -> 4102 H+ + 4102 phosphate + 2051 ADP + 2051 GDP + 58 tRNA(Ala) + 33 tRNA(Arg) + 61 tRNA(Asn) + 81 tRNA(Asp) + 10 tRNA(Cys) + 34 tRNA(Gln) + 71 tRNA(Glu) + 66 tRNA(Gly) + 16 tRNA(His) + 58 tRNA(Ile) + 97 tRNA(Leu) + 79 tRNA(Lys) + 15 tRNA(Met) + 65 tRNA(Phe) + 49 tRNA(Pro) + 73 tRNA(Ser) + 53 tRNA(Thr) + 6 tRNA(Trp) + 25 tRNA(Tyr) + 75 tRNA(Val) + YKL210W_peptide  (cytoplasm)

20053. r_YKR001C_peptide_translation
   2822 H2O + 1411 ATP + 1411 GTP + 36 Ala-tRNA(Ala) + 31 Arg-tRNA(Arg) + 31 Asn-tRNA(Asn) + 41 Asp-tRNA(Asp) + 2 Cys-tRNA(Cys) + 31 Gln-tRNA(Gln) + 53 Glu-tRNA(Glu) + 39 Gly-tRNA(Gly) + 13 His-tRNA(His) + 60 Ile-tRNA(Ile) + 70 Leu-tRNA(Leu) + 64 Lys-tRNA(Lys) + 15 Met-tRNA(Met) + 22 Phe-tRNA(Phe) + 38 Pro-tRNA(Pro) + 55 Ser-tRNA(Ser) + 40 Thr-tRNA(Thr) + Trp-tRNA(Trp) + 17 Tyr-tRNA(Tyr) + 46 Val-tRNA(Val) -> 2822 H+ + 2822 phosphate + 1411 ADP + 1411 GDP + 36 tRNA(Ala) + 31 tRNA(Arg) + 31 tRNA(Asn) + 41 tRNA(Asp) + 2 tRNA(Cys) + 31 tRNA(Gln) + 53 tRNA(Glu) + 39 tRNA(Gly) + 13 tRNA(His) + 60 tRNA(Ile) + 70 tRNA(Leu) + 64 tRNA(Lys) + 15 tRNA(Met) + 22 tRNA(Phe) + 38 tRNA(Pro) + 55 tRNA(Ser) + 40 tRNA(Thr) + tRNA(Trp) + 17 tRNA(Tyr) + 46 tRNA(Val) + YKR001C_peptide  (cytoplasm)

20054. r_YKR068C_peptide_translation
   778 H2O + 389 ATP + 389 GTP + 7 Ala-tRNA(Ala) + 7 Arg-tRNA(Arg) + 13 Asn-tRNA(Asn) + 14 Asp-tRNA(Asp) + 6 Cys-tRNA(Cys) + 5 Gln-tRNA(Gln) + 14 Glu-tRNA(Glu) + 8 Gly-tRNA(Gly) + 2 His-tRNA(His) + 15 Ile-tRNA(Ile) + 23 Leu-tRNA(Leu) + 14 Lys-tRNA(Lys) + 7 Met-tRNA(Met) + 8 Phe-tRNA(Phe) + 5 Pro-tRNA(Pro) + 14 Ser-tRNA(Ser) + 12 Thr-tRNA(Thr) + 4 Trp-tRNA(Trp) + 5 Tyr-tRNA(Tyr) + 11 Val-tRNA(Val) -> 778 H+ + 778 phosphate + 389 ADP + 389 GDP + 7 tRNA(Ala) + 7 tRNA(Arg) + 13 tRNA(Asn) + 14 tRNA(Asp) + 6 tRNA(Cys) + 5 tRNA(Gln) + 14 tRNA(Glu) + 8 tRNA(Gly) + 2 tRNA(His) + 15 tRNA(Ile) + 23 tRNA(Leu) + 14 tRNA(Lys) + 7 tRNA(Met) + 8 tRNA(Phe) + 5 tRNA(Pro) + 14 tRNA(Ser) + 12 tRNA(Thr) + 4 tRNA(Trp) + 5 tRNA(Tyr) + 11 tRNA(Val) + YKR068C_peptide  (cytoplasm)